SRR22360841_bin.2 (ParkinsonLab/Chicken_microbiome): sulfolactate degradation III
Organism: an organism or community that the file does not name
7 reactions and 1 gene.

reaction | equation | compartment | EC | gene rule | PMID
rxn00260_c0: L-Aspartate:2-oxoglutarate aminotransferase | 2-Oxoglutarate + L-Aspartate <-> Oxaloacetate + L-Glutamate | cytosol | 2.6.1.1 | k141_21096_18_917 | -
rxn00493_c0: L-Phenylalanine:2-oxoglutarate aminotransferase | 2-Oxoglutarate + L-Phenylalanine <-> L-Glutamate + Phenylpyruvate | cytosol | 2.6.1.1, 2.6.1.57, 2.6.1.27 | k141_21096_18_917 | -
rxn00527_c0: L-Tyrosine:2-oxoglutarate aminotransferase | 2-Oxoglutarate + L-Tyrosine <-> L-Glutamate + p-hydroxyphenylpyruvate | cytosol | 2.6.1.1 | k141_21096_18_917 | -
rxn00647_c0: L-Cysteine:2-oxoglutarate aminotransferase | 2-Oxoglutarate + L-Cysteine <-> L-Glutamate + Mercaptopyruvate | cytosol | 2.6.1.1 | k141_21096_18_917 | -
rxn01757_c0: L-Cysteate:2-oxoglutarate aminotransferase | 2-Oxoglutarate + L-Cysteate <-> L-Glutamate + 3-Sulfopyruvate | cytosol | 2.6.1.1 | k141_21096_18_917 | -
rxn01906_c0: 3-Sulfino-L-alanine:2-oxoglutarate aminotransferase | 2-Oxoglutarate + 3-Sulfinoalanine <-> L-Glutamate + 3-Sulfinopyruvate | cytosol | 2.6.1.1 | k141_21096_18_917 | -
rxn15507_c0: L-erythro-4-Hydroxyglutamate:2-oxoglutarate aminotransferase | 2-Oxoglutarate + (2S,4R)-2-amino-4-hydroxypentanedioate <-> L-Glutamate + (2R)-2-hydroxy-4-oxopentanedioate | cytosol | 2.6.1.1 | k141_21096_18_917 | -